Porphyrin metabolism - Staphylococcus aureus subsp. aureus ED133
KEGG pathway sue00860
Organism: Staphylococcus aureus subsp. aureus ED133 (Prokaryotes > Bacteria > Bacilli > Staphylococcus)
Derived from the reference map by orthology, which does not show that the pathway is active here.
Class: Metabolism > Metabolism of cofactors and vitamins

Porphyrins are a group of chemical compounds with the backbone ring structure consisting of four linked pyrrole units. Metal complexes of porphyrins, as well as those of corrinoids with the one-carbon shorter ring structure, play important biological roles. They include iron-containing heme, magnesium-containing chlorophyll, nickel-containing coenzyme F430 and cobalt-containing cobamide (such as vitamin B12 coenzyme) as shown in this map.

## Heme biosynthesis, bacteria, glutamyl-tRNA => coproporphyrin III => heme (module M00926, complete in this genome)
1. L-Glutamyl-tRNA(Glu) => (S)-4-Amino-5-oxopentanoate. L-Glutamyl-tRNA(Glu) + NADPH + H+ <=> (S)-4-Amino-5-oxopentanoate + tRNA(Glu) + NADP+ (R04109, EC 1.2.1.70). Catalysed by glutamyl-tRNA reductase: hemA (SAOV_1661).
2. (S)-4-Amino-5-oxopentanoate => 5-Aminolevulinate. 5-Aminolevulinate <=> (S)-4-Amino-5-oxopentanoate (R02272, EC 5.4.3.8). Catalysed by glutamate-1-semialdehyde 2,1-aminomutase: SAOV_1656, SAOV_1891.
3. 5-Aminolevulinate => Porphobilinogen. 2 5-Aminolevulinate <=> Porphobilinogen + 2 H2O (R00036, EC 4.2.1.24). Catalysed by porphobilinogen synthase: hemB (SAOV_1657).
4. Porphobilinogen => Hydroxymethylbilane. 4 Porphobilinogen + H2O <=> Hydroxymethylbilane + 4 Ammonia (R00084, EC 2.5.1.61). Catalysed by hydroxymethylbilane synthase: hemC (SAOV_1659).
5. Hydroxymethylbilane => Uroporphyrinogen III. Hydroxymethylbilane <=> Uroporphyrinogen III + H2O (R03165, EC 4.2.1.75). Catalysed by uroporphyrinogen-III synthase: hemD (SAOV_1658).
6. Uroporphyrinogen III => Coproporphyrinogen III. Uroporphyrinogen III <=> Coproporphyrinogen III + 4 CO2 (R03197, EC 4.1.1.37). Catalysed by uroporphyrinogen decarboxylase: hemE (SAOV_1829).
7. Coproporphyrinogen III => Coproporphyrin III. Coproporphyrinogen III + 3 Oxygen <=> Coproporphyrin III + 3 Hydrogen peroxide (R04178, EC 1.3.3.15). Catalysed by protoporphyrinogen/coproporphyrinogen III oxidase: hemY (SAOV_1827).
8. Coproporphyrin III => Fe-coproporphyrin III. Fe-coproporphyrin III + 2 H+ <=> Coproporphyrin III + Fe2+ (R11329, EC 4.99.1.9). Catalysed by protoporphyrin/coproporphyrin ferrochelatase: hemH (SAOV_1828).
9. Fe-coproporphyrin III => Heme. Fe-coproporphyrin III + 2 Hydrogen peroxide <=> Heme + 2 CO2 + 4 H2O (R11522, EC 1.3.98.5). Catalysed by hydrogen peroxide-dependent heme synthase: SAOV_0621c.

## Heme biosynthesis, plants and bacteria, glutamate => heme (module M00121, partly present)
1. L-Glutamate => L-Glutamyl-tRNA(Glu). Reaction R05578. No gene is listed for this step.
2. L-Glutamyl-tRNA(Glu) => (S)-4-Amino-5-oxopentanoate. Reaction R04109 (hemA), as in step 1 of module M00926.
3. (S)-4-Amino-5-oxopentanoate => 5-Aminolevulinate. Reaction R02272 (SAOV_1656, SAOV_1891), as in step 2 of module M00926.
4. 5-Aminolevulinate => Porphobilinogen. Reaction R00036 (hemB), as in step 3 of module M00926.
5. Porphobilinogen => Hydroxymethylbilane. Reaction R00084 (hemC), as in step 4 of module M00926.
6. Hydroxymethylbilane => Uroporphyrinogen III. Reaction R03165 (hemD), as in step 5 of module M00926.
7. Uroporphyrinogen III => Coproporphyrinogen III. Reaction R03197 (hemE), as in step 6 of module M00926.
8. Coproporphyrinogen III => Protoporphyrinogen IX. Reaction R03220 or R06895. No gene is listed for this step.
9. Protoporphyrinogen IX => Protoporphyrin. Protoporphyrinogen IX + 3 Oxygen <=> Protoporphyrin + 3 Hydrogen peroxide (R03222, EC 1.3.3.4). Catalysed by protoporphyrinogen/coproporphyrinogen III oxidase: hemY.
10. Protoporphyrin => Heme. Protoporphyrin + Fe2+ <=> Heme + 2 H+ (R00310, EC 4.98.1.1). Catalysed by protoporphyrin/coproporphyrin ferrochelatase: hemH.

## Siroheme biosynthesis, glutamyl-tRNA => siroheme (module M00846, partly present)
1. L-Glutamyl-tRNA(Glu) => (S)-4-Amino-5-oxopentanoate. Reaction R04109 (hemA), as in step 1 of module M00926.
2. (S)-4-Amino-5-oxopentanoate => 5-Aminolevulinate. Reaction R02272 (SAOV_1656, SAOV_1891), as in step 2 of module M00926.
3. 5-Aminolevulinate => Porphobilinogen. Reaction R00036 (hemB), as in step 3 of module M00926.
4. Porphobilinogen => Hydroxymethylbilane. Reaction R00084 (hemC), as in step 4 of module M00926.
5. Hydroxymethylbilane => Uroporphyrinogen III. Reaction R03165 (hemD), as in step 5 of module M00926.
6. Uroporphyrinogen III => Precorrin 2. 2 S-Adenosyl-L-methionine + Uroporphyrinogen III <=> 2 S-Adenosyl-L-homocysteine + Precorrin 2 (R03194, EC 2.1.1.107). Catalysed by uroporphyrin-III C-methyltransferase: SAOV_2444c.
7. Precorrin 2 => Sirohydrochlorin. Precorrin 2 + NAD+ <=> Sirohydrochlorin + NADH + H+ (R03947, EC 1.3.1.76). Catalysed by precorrin-2 dehydrogenase: SAOV_2665c.
8. Sirohydrochlorin => Siroheme. Reaction R02864. No gene is listed for this step.

## Further reactions
- Glycine => 5-Aminolevulinate. Succinyl-CoA + Glycine <=> 5-Aminolevulinate + CoA + CO2 (R00830, EC 2.3.1.37). Catalysed by 5-aminolevulinate synthase: SAOV_2045.
- Uroporphyrinogen I => Coproporphyrinogen I. Uroporphyrinogen I <=> Coproporphyrinogen I + 4 CO2 (R04972, EC 4.1.1.37). Catalysed by uroporphyrinogen decarboxylase: hemE.
- Heme => Heme O. Heme + H2O + trans,trans-Farnesyl diphosphate <=> Heme O + Diphosphate (R07411, EC 2.5.1.141). Catalysed by heme o synthase: SAOV_1058.
- Heme O => Heme A. Heme O + H2O + 2 Acceptor <=> Heme A + 2 Reduced acceptor (R07412, EC 1.17.99.9). Catalysed by heme a synthase: SAOV_1057c.
- Heme => 5-Oxo-delta-bilirubin + Fe2+. Heme + 5 Reduced acceptor + 4 Oxygen <=> 5-Oxo-delta-bilirubin + Fe2+ + Formaldehyde + 5 Acceptor + 4 H2O (R10468, EC 1.14.99.48). Catalysed by heme oxygenase (staphylobilin-producing): SAOV_0112, SAOV_1132.

## Compounds on the reference map, across all species
L-Glutamate; Heme; Glycine; L-Threonine; Cobamide coenzyme; 5-Aminolevulinate; Bilirubin; Biliverdin; Cytochrome c; Cob(II)alamin; Siroheme; Cob(I)alamin; Porphobilinogen; Aquacob(III)alamin; Hydroxymethylbilane; Uroporphyrinogen III; Protoporphyrinogen IX; Hemoglobin; Chlorophyllide; Protoporphyrin; Precorrin 2; Uroporphyrin III; 4,5-Dioxopentanoate; Cyanocobalamin; Protochlorophyllide; L-Glutamyl-tRNA(Glu); Transferrin[Fe(II)]2; Dimethylbenzimidazole; Transferrin[Fe(III)]2; (R)-1-Aminopropan-2-ol; Coproporphyrinogen III; Aminoimidazole ribotide; Magnesium protoporphyrin; (S)-4-Amino-5-oxopentanoate; D-1-Aminopropan-2-ol O-phosphate; Magnesium protoporphyrin monomethyl ester; N1-(5-Phospho-alpha-D-ribosyl)-5,6-dimethylbenzimidazole; Chlorophyll a; Chlorophyll b; Uroporphyrinogen I; Uroporphyrin I; Coproporphyrinogen I; Coproporphyrin I; Coproporphyrin III; Precorrin 3A; Cobyrinate; Cobinamide; alpha-Ribazole; Coenzyme F430; Sirohydrochlorin; Apoferritin; Apotransferrin; Oxyhemoglobin; Myoglobin; Cytochrome a; Catalase; Peroxidase; (3Z)-Phycocyanobilin; Bilirubin beta-diglucuronide; L-Urobilinogen; I-Urobilinogen; D-Urobilinogen; L-Urobilin; Urobilin; D-Urobilin; Pheophytin a; Bacteriopheophytin; (3Z)-Phycoerythrobilin; (3Z)-Phytochromobilin; Precorrin 6Y; Precorrin 6X; Hydrogenobyrinate; Precorrin 3B; Precorrin 4; Precorrin 8X; Precorrin 5; Hydrogenobyrinate a,c diamide; Cob(II)yrinate a,c diamide; Cob(I)yrinate a,c diamide; Adenosyl cobyrinate a,c diamide; Adenosyl cobyrinate hexaamide; Adenosyl cobinamide; Adenosyl cobinamide phosphate; Adenosine-GDP-cobinamide; Bacteriochlorophyll a; Bacteriochlorophyll b; Cobalt-sirohydrochlorin; Cobalt-precorrin 4; Cobalt-precorrin 6; Cobalt-dihydro-precorrin 6; Cobalt-precorrin 8; 15,16-Dihydrobiliverdin; 13(1)-Hydroxy-magnesium-protoporphyrin IX 13-monomethyl ester; 13(1)-Oxo-magnesium-protoporphyrin IX 13-monomethyl ester; Divinylprotochlorophyllide; Divinyl chlorophyllide a; Divinylchlorophyll a; Zn-Bacteriochlorophyll a; L-Threonine O-3-phosphate; Fe2+; Fe3+; Heme A; Heme O; Cobalt-precorrin 5A; Cobalt-precorrin 5B; Cobalt-precorrin 7; 7(1)-Hydroxychlorophyllide a; Chlorophyllide b; Cobalt-factor III; Pheophorbide a; Red chlorophyll catabolite; Pyropheophorbide a; Primary fluorescent chlorophyll catabolite; 7(1)-Hydroxychlorophyll a; 3-Vinylbacteriochlorophyllide a; 3-Hydroxyethylbacteriochlorophyllide a; 3-Hydroxyethylchlorophyllide a; Bacteriochlorophyllide a; Bacteriochlorophyllide b; 8-Ethyl-12-methyl-3-vinylbacteriochlorophyllide d; Bacteriochlorophyllide d; Bacteriochlorophyllide c; Bacteriochlorophyll d; Bacteriochlorophyll c; Ferritin; 5-Oxo-delta-bilirubin; Geranylgeranyl bacteriochlorophyllide a; Fe-coproporphyrin III; 8,12-Diethyl-3-vinylbacteriochlorophyllide d; 12-Ethyl-8-propyl-3-vinylbacteriochlorophyllide d; 12-Ethyl-8-isobutyl-3-vinylbacteriochlorophyllide d; 8-Ethyl-12-methylbacteriochlorophyllide d; 8,12-Diethylbacteriochlorophyllide d; 12-Ethyl-8-propylbacteriochlorophyllide d; 12-Ethyl-8-isobutylbacteriochlorophyllide d; Geranylgeranyl bacteriochlorophyllide b; Nickel-sirohydrochlorin; Nickel-sirohydrochlorin a,c-diamide; 15,17(3)-Seco-F430-17(3)-acid; Bacteriochlorophyllide e; Biliverdin-IX-delta; Biliverdin-IX-beta; 5-Hydroxybenzimidazole; 12,18-Didecarboxysiroheme; Dihydro-heme d1; Heme d1; 5-Methoxybenzimidazole; 5-Methoxy-6-methylbenzimidazole

## Modules complete in this genome
- Heme biosynthesis, bacteria, glutamyl-tRNA => coproporphyrin III => heme (M00926)

## Related pathways
- Purine metabolism; Alanine, aspartate and glutamate metabolism; Glycine, serine and threonine metabolism; Riboflavin metabolism
